One subsystem of EMBL GEMs Varibaculum cambriense DSM 15806, a genome-scale metabolic model of Varibaculum cambriense DSM 15806: 42 reactions and 25 genes.
The model file names no subsystems; reactions are grouped by the subsystem or pathway that their identifiers have in BiGG, VMH, KEGG or MetaCyc, so a group may be only a fragment of its pathway.

1. D-alanine-D-alanine ligase (reversible), EC 6.3.2.4
   2 D-Alanine + ATP <-> ADP + D-Alanyl-D-alanine + H+ + Phosphate  (cytosol)
   Genes: F605_RS0107550 or F605_RS09685

2. UDP-N-acetylmuramoyl-L-alanyl-D-glutamyl-meso-2,6-diaminopimeloyl-D-alanyl-D-alanine synthetase, EC 6.3.2.10
   D-Alanyl-D-alanine + ATP + UDP-N-acetylmuramoyl-L-alanyl-D-gamma-glutamyl-meso-2,6-diaminopimelate -> ADP + H+ + Phosphate + UDP-N-acetylmuramoyl-L-alanyl-D-glutamyl-meso-2,6-diaminopimeloyl-D-alanyl-D-alanine  (cytosol)
   Genes: F605_RS0106515

3. Phospho-N-acetylmuramoyl-pentapeptide-transferase (meso-2,6-diaminopimelate), EC 2.7.8.13
   Undecaprenyl phosphate + UDP-N-acetylmuramoyl-L-alanyl-D-glutamyl-meso-2,6-diaminopimeloyl-D-alanyl-D-alanine -> Undecaprenyl-diphospho-N-acetylmuramoyl-L-alanyl-D-glutamyl-meso-2,6-diaminopimeloyl-D-alanyl-D-alanine + UMP  (cytosol)
   Genes: mraY

4. UDP-N-acetylglucosamine-N-acetylmuramyl-(pentapeptide)pyrophosphoryl-undecaprenol N-acetylglucosamine transferase, EC 2.4.1.227
   UDP-N-acetyl-D-glucosamine + Undecaprenyl-diphospho-N-acetylmuramoyl-L-alanyl-D-glutamyl-meso-2,6-diaminopimeloyl-D-alanyl-D-alanine -> H+ + Undecaprenyl-diphospho-N-acetylmuramoyl-(N-acetylglucosamine)-L-ala-D-glu-meso-2,6-diaminopimeloyl-D-ala-D-ala + UDP  (cytosol)
   Genes: murG

5. Ethanolamine ammonia-lyase, EC 4.3.1.7
   Ethanolamine -> Acetaldehyde + Ammonium  (cytosol)

6. Fatty-acid-CoA ligase (dodecanoate transport via vectoral Co-A coupling)
   ATP [cytosol] + Coenzyme A [cytosol] + Dodecanoate (n-C12:0) [periplasm] + H+ [periplasm] -> AMP [cytosol] + Dodecanoyl-CoA (n-C12:0CoA) [cytosol] + H+ [cytosol] + Diphosphate [cytosol]
   Genes: F605_RS0104080

7. Fatty-acid-CoA thioesterase (dodecanoate), EC 3.1.2.2
   Dodecanoyl-CoA (n-C12:0CoA) + H2O -> Coenzyme A + Dodecanoate (n-C12:0) + H+  (cytosol)

8. Fatty-acid-CoA ligase (tetradecanoate transport via vectoral Co-A coupling)
   ATP [cytosol] + Coenzyme A [cytosol] + H+ [periplasm] + Tetradecanoate (n-C14:0) [periplasm] -> AMP [cytosol] + H+ [cytosol] + Diphosphate [cytosol] + Tetradecanoyl-CoA (n-C14:0CoA) [cytosol]
   Genes: F605_RS0104080

9. Fatty-acid-CoA thioesterase (tetradecanoate), EC 3.1.2.2
   H2O + Tetradecanoyl-CoA (n-C14:0CoA) -> Coenzyme A + H+ + Tetradecanoate (n-C14:0)  (cytosol)

10. Fatty-acid-CoA ligase (tetradecenoate transport via vectoral Co-A coupling)
   ATP [cytosol] + Coenzyme A [cytosol] + H+ [periplasm] + Tetradecenoate (n-C14:1) [periplasm] -> AMP [cytosol] + H+ [cytosol] + Diphosphate [cytosol] + Tetradecenoyl-CoA (n-C14:1CoA) [cytosol]
   Genes: F605_RS0104080

11. Fatty-acid-CoA thioesterase (tetradecenoate)
   H2O + Tetradecenoyl-CoA (n-C14:1CoA) -> Coenzyme A + H+ + Tetradecenoate (n-C14:1)  (cytosol)

12. Fatty-acid-CoA ligase (hexadecanoate transport via vectoral Co-A coupling)
   ATP [cytosol] + Coenzyme A [cytosol] + H+ [periplasm] + Hexadecanoate (n-C16:0) [periplasm] -> AMP [cytosol] + H+ [cytosol] + Palmitoyl-CoA (n-C16:0CoA) [cytosol] + Diphosphate [cytosol]
   Genes: F605_RS0104080

13. Fatty-acid-CoA thioesterase (hexadecanoate), EC 3.1.2.22
   H2O + Palmitoyl-CoA (n-C16:0CoA) -> Coenzyme A + H+ + Hexadecanoate (n-C16:0)  (cytosol)

14. Acyl-[acyl-carrier-protein] synthetase  (n-C16:0), EC 6.2.1.20
   Acyl carrier protein + ATP + Hexadecanoate (n-C16:0) -> AMP + Palmitoyl-ACP (n-C16:0ACP) + Diphosphate  (cytosol)

15. Fatty-acid-CoA ligase (hexadecenoate transport via vectoral Co-A coupling)
   ATP [cytosol] + Coenzyme A [cytosol] + H+ [periplasm] + Hexadecenoate (n-C16:1) [periplasm] -> AMP [cytosol] + H+ [cytosol] + Hexadecenoyl-CoA (n-C16:1CoA) [cytosol] + Diphosphate [cytosol]
   Genes: F605_RS0104080

16. Fatty-acid-CoA thioesterase (hexadecenoate)
   H2O + Hexadecenoyl-CoA (n-C16:1CoA) -> Coenzyme A + H+ + Hexadecenoate (n-C16:1)  (cytosol)

17. Fatty-acid-CoA ligase (hexanoate transport via vectoral Co-A coupling)
   ATP [cytosol] + Coenzyme A [cytosol] + H+ [periplasm] + Hexanoate (n-C6:0) [periplasm] -> AMP [cytosol] + H+ [cytosol] + Hexanoyl-CoA (n-C6:0CoA) [cytosol] + Diphosphate [cytosol]
   Genes: F605_RS0104080

18. Fatty-acid-CoA thioesterase (hexanoate)
   H2O + Hexanoyl-CoA (n-C6:0CoA) -> Coenzyme A + H+ + Hexanoate (n-C6:0)  (cytosol)

19. Glucosamine-1-phosphate N-acetyltransferase, EC 2.3.1.157
   Acetyl-CoA + D-Glucosamine 1-phosphate -> N-Acetyl-D-glucosamine 1-phosphate + Coenzyme A + H+  (cytosol)
   Genes: F605_RS10150

20. UDP-N-acetylglucosamine diphosphorylase, EC 2.7.7.23
   N-Acetyl-D-glucosamine 1-phosphate + H+ + UTP -> Diphosphate + UDP-N-acetyl-D-glucosamine  (cytosol)
   Genes: F605_RS10150

21. UDP-N-acetylglucosamine 1-carboxyvinyltransferase, EC 2.5.1.7
   Phosphoenolpyruvate + UDP-N-acetyl-D-glucosamine -> Phosphate + UDP-N-acetyl-3-O-(1-carboxyvinyl)-D-glucosamine  (cytosol)
   Genes: murA

22. UDP-N-acetylenolpyruvoylglucosamine reductase, EC 1.3.1.98
   H+ + Nicotinamide adenine dinucleotide phosphate - reduced + UDP-N-acetyl-3-O-(1-carboxyvinyl)-D-glucosamine -> Nicotinamide adenine dinucleotide phosphate + UDP-N-acetylmuramate  (cytosol)
   Genes: F605_RS09530

23. UDP-N-acetylmuramoyl-L-alanine synthetase, EC 6.3.2.8
   L-Alanine + ATP + UDP-N-acetylmuramate -> ADP + H+ + Phosphate + UDP-N-acetylmuramoyl-L-alanine  (cytosol)
   Genes: murC

24. UDP-N-acetylmuramoyl-L-alanyl-D-glutamate synthetase, EC 6.3.2.9
   ATP + D-Glutamate + UDP-N-acetylmuramoyl-L-alanine -> ADP + H+ + Phosphate + UDP-N-acetylmuramoyl-L-alanyl-D-glutamate  (cytosol)
   Genes: WP_051132127.1

25. UDP-N-acetylmuramoyl-L-alanyl-D-glutamyl-meso-2,6-diaminopimelate synthetase, EC 6.3.2.13
   Meso-2,6-Diaminoheptanedioate + ATP + UDP-N-acetylmuramoyl-L-alanyl-D-glutamate -> ADP + H+ + Phosphate + UDP-N-acetylmuramoyl-L-alanyl-D-gamma-glutamyl-meso-2,6-diaminopimelate  (cytosol)
   Genes: F605_RS0106440

26. Alpha-D-glucose cytidylyltransferase, EC 2.7.7.33
   CTP + D-Glucose 1-phosphate + H+ <-> Diphosphate + CDP-glucose  (cytosol)

27. CDP glucose 4 6 dehydratase, EC 4.2.1.45
   CDP-glucose -> H2O + CDP-4-dehydro-6-deoxy-D-glucose  (cytosol)

28. CDP 4 dehydro 6 deoxyglucose reductase
   H+ + Nicotinamide adenine dinucleotide - reduced + CDP-4-dehydro-6-deoxy-D-glucose -> H2O + Nicotinamide adenine dinucleotide + CDP-4-dehydro-3-6-dideoxy-D-glucose  (cytosol)

29. CDP abequose synthase
   H+ + Nicotinamide adenine dinucleotide - reduced + CDP-4-dehydro-3-6-dideoxy-D-glucose -> Nicotinamide adenine dinucleotide + CDP-abequose  (cytosol)

30. Glucose-1-phosphate thymidylyltransferase, EC 2.7.7.24
   DTTP + D-Glucose 1-phosphate + H+ -> DTDPglucose + Diphosphate  (cytosol)
   Genes: WP_027723499.1

31. DTDPglucose 4,6-dehydratase, EC 4.2.1.46
   DTDPglucose -> DTDP-4-dehydro-6-deoxy-D-glucose + H2O  (cytosol)
   Genes: F605_RS0101580

32. DTDP-4-dehydrorhamnose 3,5-epimerase, EC 5.1.3.13
   DTDP-4-dehydro-6-deoxy-D-glucose -> DTDP-4-dehydro-6-deoxy-L-mannose  (cytosol)

33. DTDP-4-dehydrorhamnose reductase, EC 1.1.1.133
   DTDP-4-dehydro-6-deoxy-L-mannose + H+ + Nicotinamide adenine dinucleotide phosphate - reduced -> DTDP-L-rhamnose + Nicotinamide adenine dinucleotide phosphate  (cytosol)

34. UTP-glucose-1-phosphate uridylyltransferase (irreversible), EC 2.7.7.9
   D-Glucose 1-phosphate + H+ + UTP -> Diphosphate + UDPglucose  (cytosol)
   Genes: F605_RS0108255

35. UDPglucose 6-dehydrogenase, EC 1.1.1.22
   H2O + 2 Nicotinamide adenine dinucleotide + UDPglucose -> 3 H+ + 2 Nicotinamide adenine dinucleotide - reduced + UDP-D-glucuronate  (cytosol)
   Genes: F605_RS0104735

36. Glutamine-fructose-6-phosphate transaminase, EC 2.6.1.16
   D-Fructose 6-phosphate + L-Glutamine -> D-Glucosamine 6-phosphate + L-Glutamate  (cytosol)
   Genes: glmS

37. Phosphoglucosamine mutase, EC 5.4.2.10
   D-Glucosamine 1-phosphate <-> D-Glucosamine 6-phosphate  (cytosol)
   Genes: pgm or glmM

38. Glutamate racemase, EC 5.1.1.3
   D-Glutamate <-> L-Glutamate  (cytosol)
   Genes: murI

39. Mannose-1-phosphate guanylyltransferase (GDP), EC 2.7.7.22
   GDP + H+ + D-Mannose 1-phosphate -> GDP-D-mannose + Phosphate  (cytosol)
   Genes: F605_RS10315

40. Myo-inositol 1-phosphatase, EC 3.1.3.25
   H2O + 1D-myo-Inositol 1-phosphate -> Myo-Inositol + Phosphate  (cytosol)
   Genes: F605_RS10820 or F605_RS0105770 or hisN

41. O-antigen Acetyl-Transferase
   Acetyl-CoA + Undecaprenyl diphosphate galactose-rhamnose-mannose-abequose -> Coenzyme A + Undecaprenyl diphosphate galactose-rhamnose-mannose-abequose-acetyl  (cytosol)

42. Undecaprenyl-diphosphatase
   H2O + Undecaprenyl diphosphate -> H+ + Phosphate + Undecaprenyl phosphate  (cytosol)
   Genes: F605_RS0100360

Genes: F605_RS0107550, F605_RS09685, F605_RS0104080, F605_RS10150, WP_027723499.1, F605_RS0108255, glmS, murI, F605_RS10315, F605_RS10820, F605_RS0105770, hisN, mraY, pgm, glmM, F605_RS0101580, F605_RS0106440, murA, murG, WP_051132127.1, murC, F605_RS09530, F605_RS0100360, F605_RS0104735, F605_RS0106515

Subsystem: Cell Envelope Biosynthesis